Lactobacillus plantarum strain LP2 (Tjmoutinho/Lactobacillus): Thiamine metabolism
Organism: Lactiplantibacillus plantarum
8 reactions and 7 genes.
The model file names no subsystems; reactions are grouped by the subsystem or pathway that their identifiers have in BiGG, VMH, KEGG or MetaCyc, so a group may be only a fragment of its pathway.

reaction | equation | compartment | EC | gene rule | PMID
rxn00440_c: ATP:thiamine diphosphotransferase | ATP + Thiamin ⇌ AMP + TPP + H+ | cytosol | 2.7.6.2 | 1590_._467_._peg_._1341 | -
rxn00438_c: ATP:thiamin-phosphate phosphotransferase | ATP + H+ + Thiamine phosphate ⇌ ADP + TPP | cytosol | 2.7.4.16 | 1590_._467_._peg_._1441 | -
rxn01537_c: Thiamin hydrolase | H2O + Thiamin → H+ + Toxopyrimidine + 4-Methyl-5--2-hydroxyethyl-thiazole | cytosol | 3.5.99.2 | 1590_._467_._peg_._197 | -
rxn02484_c: ATP:4-amino-5-hydroxymethyl-2-methylpyrimidine 5-phosphotransferase | ATP + Toxopyrimidine ⇌ ADP + H+ + 4-Amino-5-phosphomethyl-2-methylpyrimidine | cytosol | 2.7.1.49 | 1590_._467_._peg_._98 | -
rxn03108_c: ATP:4-amino-2-methyl-5-phosphomethylpyrimidine phosphotransferase | ATP + H+ + 4-Amino-5-phosphomethyl-2-methylpyrimidine ⇌ ADP + 4-Amino-2-methyl-5-diphosphomethylpyrimidine | cytosol | 2.7.4.7 | 1590_._467_._peg_._98 | -
rxn02305_c: 2-methyl-4-amino-5-hydroxymethylpyrimidine-diphosphate:4-methyl-5-(2-phosphoethyl)-thiazole 2-methyl-4-aminopyridine-5-methenyltransferase | 4-Methyl-5--2-phosphoethyl-thiazole + 4-Amino-2-methyl-5-diphosphomethylpyrimidine ⇌ PPi + Thiamine phosphate | cytosol | 2.5.1.3 | 1590_._467_._peg_._99 | -
rxn03075_c: ATP:4-methyl-5-(2-hydroxyethyl)-thiazole 2-phosphotransferase | ATP + 4-Methyl-5--2-hydroxyethyl-thiazole ⇌ ADP + H+ + 4-Methyl-5--2-phosphoethyl-thiazole | cytosol | 2.7.1.50 | 1590_._467_._peg_._97 | -
rxn03909_c: 1-Deoxy-D-xylulose-5-phosphate pyruvate-lyase (carboxylating) | Pyruvate + H+ + Glyceraldehyde3-phosphate → CO2 + 1-deoxy-D-xylulose5-phosphate | cytosol | 2.2.1.7 | 1590_._467_._peg_._2275 | -

Genes: 1590_._467_._peg_._99, 1590_._467_._peg_._98, 1590_._467_._peg_._1341, 1590_._467_._peg_._197, 1590_._467_._peg_._2275, 1590_._467_._peg_._97, 1590_._467_._peg_._1441